One subsystem of AGORA2 Alistipes onderdonkii DSM 19147, a genome-scale metabolic model of Alistipes onderdonkii DSM 19147, version 2.01: 13 reactions and 7 genes.

1. 1-deoxy-D-xylulose 5-phosphate synthase, EC 4.1.3.37
   Glyceraldehyde 3-phosphate + H+ + Pyruvate => CO2 + 1-deoxy-D-xylulose 5-phosphate  (cytosol)
   Genes: 1120974.3.1662.peg

2. 1-deoxy-D-xylulose reductoisomerase, reversible, EC 1.1.1.267
   1-deoxy-D-xylulose 5-phosphate + H+ + NADPH <=> 2-C-methyl-D-erythritol 4-phosphate + NADP+  (cytosol)
   Genes: g.29550.CDS.760

3. 2-C-methyl-D-erythritol 4-phosphate cytidylyltransferase, EC 2.7.7.60
   2-C-methyl-D-erythritol 4-phosphate + CTP + H+ => 4-(cytidine 5-diphospho)-2-C-methyl-D-erythritol + Diphosphate  (cytosol)
   Genes: g.29550.CDS.2882

4. 4-(cytidine 5-diphospho)-2-C-methyl-D-erythritol kinase, EC 2.7.1.148
   4-(cytidine 5-diphospho)-2-C-methyl-D-erythritol + ATP => 2-phospho-4-(cytidine 5-diphospho)-2-C-methyl-D-erythritol + ADP + H+  (cytosol)
   Genes: g.29550.CDS.2630

5. 2-C-methyl-D-erythritol 2,4-cyclodiphosphate synthase, EC 4.6.1.12
   2-phospho-4-(cytidine 5-diphospho)-2-C-methyl-D-erythritol => 2-C-methyl-D-erythritol 2,4-cyclodiphosphate + CMP  (cytosol)
   Genes: g.29550.CDS.2221

6. 2C-methyl-D-erythritol 2,4 cyclodiphosphate dehydratase, EC 1.17.7.1
   2-C-methyl-D-erythritol 2,4-cyclodiphosphate + NADH => 1-hydroxy-2-methyl-2-(E)-butenyl 4-diphosphate + H2O + NAD+  (cytosol)
   Genes: g.29550.CDS.1938

7. 1-hydroxy-2-methyl-2-(E)-butenyl 4-diphosphate reductase (dmpp), EC 1.17.1.2
   1-hydroxy-2-methyl-2-(E)-butenyl 4-diphosphate + H+ + NADH => Dimethylallyl diphosphate + H2O + NAD+  (cytosol)
   Genes: g.29550.CDS.132

8. 4-hydroxy-3-methylbut-2-enyl diphosphate reductase (NADP), reversible, EC 1.17.1.2
   1-hydroxy-2-methyl-2-(E)-butenyl 4-diphosphate + H+ + NADPH <=> Dimethylallyl diphosphate + H2O + NADP+  (cytosol)
   Genes: g.29550.CDS.132

9. 1-hydroxy-2-methyl-2-(E)-butenyl 4-diphosphate reductase (ipdp), EC 1.17.1.2
   1-hydroxy-2-methyl-2-(E)-butenyl 4-diphosphate + H+ + NADH => H2O + Isopentenyl diphosphate + NAD+  (cytosol)
   Genes: g.29550.CDS.132

10. all-trans-Heptaprenyltransferase, EC 2.5.1.90
   all-trans-Heptaprenyl diphosphate + Isopentenyl diphosphate => all-trans-Octaprenyl diphosphate + Diphosphate  (cytosol)

11. trans-hexaprenyltranstransferase, EC 2.5.1.30
   all-trans-Hexaprenyl diphosphate + Isopentenyl diphosphate => all-trans-Heptaprenyl diphosphate + Diphosphate  (cytosol)

12. Hexaprenyl-pyrophosphate-synthase, EC 2.5.1.83
   Farnesyl diphosphate + 3 Isopentenyl diphosphate => all-trans-Hexaprenyl diphosphate + 3 Diphosphate  (cytosol)

13. isopentenyl-diphosphateNAD(P)+ oxidoreductase, EC 1.17.1.2
   1-hydroxy-2-methyl-2-(E)-butenyl 4-diphosphate + H+ + NADPH => H2O + Isopentenyl diphosphate + NADP+  (cytosol)
   Genes: g.29550.CDS.132

Subsystem: Terpenoid backbone biosynthesis